Carbon metabolism - Psychrobacter alimentarius
KEGG pathway pali01200
Organism: Psychrobacter alimentarius (Prokaryotes > Bacteria > other Gammaproteobacteria > Psychrobacter)
Derived from the reference map by orthology, which does not show that the pathway is active here.
Class: Pathway map

[Citrate cycle (TCA cycle, Krebs cycle) (module M00009, complete in this genome)]
Step 1: Acetyl-CoA + Oxaloacetate <=> Citrate. Citrate + CoA <=> Acetyl-CoA + H2O + Oxaloacetate (R00351, EC 2.3.3.1, 2.3.3.5). Catalysed by citrate synthase: A3K91_0126; 2-methylcitrate synthase: A3K91_1326.
Step 2: Citrate => Isocitrate. Citrate <=> cis-Aconitate + H2O (R01325, EC 4.2.1.3). Catalysed by aconitate hydratase: A3K91_2628; aconitate hydratase 2 / 2-methylisocitrate dehydratase: A3K91_1865. Then: Isocitrate <=> cis-Aconitate + H2O (R01900, EC 4.2.1.3). Catalysed by aconitate hydratase: A3K91_2628; aconitate hydratase 2 / 2-methylisocitrate dehydratase: A3K91_1865. Alternatively: Citrate <=> Isocitrate (R01324, EC 4.2.1.3). Catalysed by aconitate hydratase: A3K91_2628; aconitate hydratase 2 / 2-methylisocitrate dehydratase: A3K91_1865.
Step 3: Isocitrate => 2-Oxoglutarate. Isocitrate + NADP+ <=> Oxalosuccinate + NADPH + H+ (R01899, EC 1.1.1.42). Catalysed by isocitrate dehydrogenase: A3K91_0360, A3K91_0361. Then: Oxalosuccinate <=> 2-Oxoglutarate + CO2 (R00268, EC 1.1.1.42). Catalysed by isocitrate dehydrogenase: A3K91_0360, A3K91_0361. Alternatively: Isocitrate + NADP+ <=> 2-Oxoglutarate + CO2 + NADPH + H+ (R00267, EC 1.1.1.42). Catalysed by isocitrate dehydrogenase: A3K91_0360, A3K91_0361.
Step 4: 2-Oxoglutarate + Enzyme N6-(lipoyl)lysine => [Dihydrolipoyllysine-residue succinyltransferase] S-succinyldihydrolipoyllysine. 2-Oxoglutarate + Thiamin diphosphate <=> 3-Carboxy-1-hydroxypropyl-ThPP + CO2 (R00621, EC 1.2.4.2). Catalysed by 2-oxoglutarate dehydrogenase E1 component: A3K91_0131. Then: 3-Carboxy-1-hydroxypropyl-ThPP + Enzyme N6-(lipoyl)lysine <=> [Dihydrolipoyllysine-residue succinyltransferase] S-succinyldihydrolipoyllysine + Thiamin diphosphate (R03316, EC 1.2.4.2). Catalysed by 2-oxoglutarate dehydrogenase E1 component: A3K91_0131. Alternatively: 2-Oxoglutarate + Enzyme N6-(lipoyl)lysine <=> [Dihydrolipoyllysine-residue succinyltransferase] S-succinyldihydrolipoyllysine + CO2 (R01700, EC 1.2.4.2). Catalysed by 2-oxoglutarate dehydrogenase E1 component: A3K91_0131.
Step 5: [Dihydrolipoyllysine-residue succinyltransferase] S-succinyldihydrolipoyllysine => Succinyl-CoA + Enzyme N6-(dihydrolipoyl)lysine. Succinyl-CoA + Enzyme N6-(dihydrolipoyl)lysine <=> CoA + [Dihydrolipoyllysine-residue succinyltransferase] S-succinyldihydrolipoyllysine (R02570, EC 2.3.1.61). Catalysed by 2-oxoglutarate dehydrogenase E2 component (dihydrolipoamide succinyltransferase): A3K91_0132.
Step 6: Enzyme N6-(dihydrolipoyl)lysine => Enzyme N6-(lipoyl)lysine. Enzyme N6-(dihydrolipoyl)lysine + NAD+ <=> Enzyme N6-(lipoyl)lysine + NADH + H+ (R07618, EC 1.8.1.4). Catalysed by dihydrolipoyl dehydrogenase: A3K91_0133, A3K91_1848.
Step 7: Succinyl-CoA <=> Succinate. ATP + Succinate + CoA <=> ADP + Orthophosphate + Succinyl-CoA (R00405, EC 6.2.1.5). Catalysed by succinyl-CoA synthetase alpha subunit: A3K91_0135; succinyl-CoA synthetase beta subunit: A3K91_0134.
Step 8: Succinate <=> Fumarate. Quinone + Succinate <=> Hydroquinone + Fumarate (R02164, EC 1.3.5.1). Catalysed by succinate dehydrogenase flavoprotein subunit: A3K91_0129; succinate dehydrogenase iron-sulfur subunit: A3K91_0130; succinate dehydrogenase cytochrome b subunit: A3K91_0127; succinate dehydrogenase membrane anchor subunit: A3K91_0128.
Step 9: Fumarate <=> (S)-Malate. (S)-Malate <=> Fumarate + H2O (R01082, EC 4.2.1.2). Catalysed by fumarate hydratase, class II: A3K91_2111.
Step 10: (S)-Malate <=> Oxaloacetate. (S)-Malate + NAD+ <=> Oxaloacetate + NADH + H+ (R00342, EC 1.1.1.37). Catalysed by malate dehydrogenase: A3K91_2269.

[Methylcitrate cycle (module M00982, complete in this genome)]
Step 1: Oxaloacetate + Propanoyl-CoA <=> 2-Methylcitrate. 2-Methylcitrate + CoA <=> Propanoyl-CoA + Oxaloacetate + H2O (R00931, EC 2.3.3.5). Catalysed by 2-methylcitrate synthase: A3K91_1326.
Step 2: 2-Methylcitrate => 2-Methyl-trans-aconitate. 2-Methylcitrate <=> 2-Methyl-trans-aconitate + H2O (R11263, EC 4.2.1.117). Catalysed by 2-methylcitrate dehydratase (2-methyl-trans-aconitate forming): A3K91_1325.
Step 3: 2-Methyl-trans-aconitate <=> (Z)-But-2-ene-1,2,3-tricarboxylate (R11264, EC 5.3.3.-). Catalysed by 2-methylaconitate isomerase: A3K91_1322.
Step 4: (Z)-But-2-ene-1,2,3-tricarboxylate <=> (2S,3R)-3-Hydroxybutane-1,2,3-tricarboxylate. (2S,3R)-3-Hydroxybutane-1,2,3-tricarboxylate <=> (Z)-But-2-ene-1,2,3-tricarboxylate + H2O (R04425, EC 4.2.1.99). Catalysed by aconitate hydratase 2 / 2-methylisocitrate dehydratase: A3K91_1865; aconitate hydratase A / 2-methylisocitrate dehydratase: A3K91_2628.
Step 5: (2S,3R)-3-Hydroxybutane-1,2,3-tricarboxylate <=> Succinate. (2S,3R)-3-Hydroxybutane-1,2,3-tricarboxylate <=> Pyruvate + Succinate (R00409, EC 4.1.3.30). Catalysed by isocitrate/methylisocitrate lyase: A3K91_2079; methylisocitrate lyase: A3K91_1327.
Step 6: Succinate <=> Fumarate. Reaction R02164 (A3K91_0129, A3K91_0130, A3K91_0127, A3K91_0128), as in step 8 of module M00009.
Step 7: Fumarate <=> (S)-Malate. Reaction R01082 (A3K91_2111), as in step 9 of module M00009.
Step 8: (S)-Malate <=> Oxaloacetate. Reaction R00342 (A3K91_2269), as in step 10 of module M00009.

[Pentose phosphate pathway, non-oxidative phase, fructose-6P => ribose-5P (module M00007, complete in this genome)]
Step 1: D-Fructose 6-phosphate + D-Glyceraldehyde 3-phosphate <=> D-Erythrose 4-phosphate + D-Xylulose 5-phosphate (R01067, EC 2.2.1.1). Catalysed by transketolase: A3K91_2067.
Step 2: D-Erythrose 4-phosphate + D-Fructose 6-phosphate <=> Sedoheptulose 7-phosphate + D-Glyceraldehyde 3-phosphate. Sedoheptulose 7-phosphate + D-Glyceraldehyde 3-phosphate <=> D-Erythrose 4-phosphate + D-Fructose 6-phosphate (R08575, EC 2.2.1.2). Catalysed by transaldolase: A3K91_1174.
Step 3: Sedoheptulose 7-phosphate + D-Glyceraldehyde 3-phosphate <=> D-Ribose 5-phosphate + D-Xylulose 5-phosphate (R01641, EC 2.2.1.1). Catalysed by transketolase: A3K91_2067.
Step 4: D-Xylulose 5-phosphate <=> D-Ribulose 5-phosphate. D-Ribulose 5-phosphate <=> D-Xylulose 5-phosphate (R01529, EC 5.1.3.1). Catalysed by ribulose-phosphate 3-epimerase: A3K91_2219.
Step 5: D-Ribulose 5-phosphate <=> D-Ribose 5-phosphate. D-Ribose 5-phosphate <=> D-Ribulose 5-phosphate (R01056, EC 5.3.1.6). Catalysed by ribose 5-phosphate isomerase A: A3K91_1470.

[Glyoxylate cycle (module M00012, complete in this genome)]
Step 1: Acetyl-CoA + Oxaloacetate <=> Citrate. Reaction R00351 (A3K91_0126, A3K91_1326), as in step 1 of module M00009.
Step 2: Citrate => cis-Aconitate. Reaction R01325 (A3K91_2628, A3K91_1865), as in step 2 of module M00009.
Step 3: cis-Aconitate => Isocitrate. Reaction R01900 (A3K91_2628, A3K91_1865), as in step 2 of module M00009.
Step 4: Isocitrate => Glyoxylate. Isocitrate <=> Succinate + Glyoxylate (R00479, EC 4.1.3.1). Catalysed by isocitrate/methylisocitrate lyase: A3K91_2079.
Step 5: Acetyl-CoA + Glyoxylate <=> (S)-Malate. (S)-Malate + CoA <=> Acetyl-CoA + H2O + Glyoxylate (R00472, EC 2.3.3.9). Catalysed by malate synthase: A3K91_2097.
Step 6: (S)-Malate <=> Oxaloacetate. Reaction R00342 (A3K91_2269), as in step 10 of module M00009.

[Glycine cleavage system (module M00621, complete in this genome)]
Step 1: Glycine + Lipoylprotein <=> [Protein]-S8-aminomethyldihydrolipoyllysine + CO2 (R03425, EC 1.4.4.2). Catalysed by glycine cleavage system P protein (glycine dehydrogenase): A3K91_1771.
Step 2: [Protein]-S8-aminomethyldihydrolipoyllysine + Tetrahydrofolate <=> Dihydrolipoylprotein + 5,10-Methylenetetrahydrofolate + Ammonia (R04125, EC 2.1.2.10). Catalysed by glycine cleavage system T protein (aminomethyltransferase): A3K91_1768.
Step 3: Dihydrolipoylprotein => Lipoylprotein. Dihydrolipoylprotein + NAD+ <=> Lipoylprotein + NADH + H+ (R03815, EC 1.8.1.4). Catalysed by dihydrolipoyl dehydrogenase: A3K91_0133, A3K91_1848.
Step 4: From the substrate of step 2: Glycine + Tetrahydrofolate => Ammonia + 5,10-Methylenetetrahydrofolate. Glycine + Tetrahydrofolate + NAD+ <=> 5,10-Methylenetetrahydrofolate + Ammonia + CO2 + NADH + H+ (R01221, EC 1.4.1.27). Catalysed by glycine cleavage system P protein (glycine dehydrogenase): A3K91_1771; dihydrolipoyl dehydrogenase: A3K91_0133, A3K91_1848; glycine cleavage system T protein (aminomethyltransferase): A3K91_1768; glycine cleavage system H protein: A3K91_1769.

[Serine biosynthesis, glycerate-3P => serine (module M00020, complete in this genome)]
Step 1: 3-Phospho-D-glycerate => 3-Phosphonooxypyruvate. 3-Phospho-D-glycerate + NAD+ <=> 3-Phosphonooxypyruvate + NADH + H+ (R01513, EC 1.1.1.95). Catalysed by D-3-phosphoglycerate dehydrogenase / 2-oxoglutarate reductase: A3K91_0467.
Step 2: 3-Phosphonooxypyruvate => O-Phospho-L-serine. O-Phospho-L-serine + 2-Oxoglutarate <=> 3-Phosphonooxypyruvate + L-Glutamate (R04173, EC 2.6.1.52). Catalysed by phosphoserine aminotransferase: A3K91_1432.
Step 3: O-Phospho-L-serine => L-Serine. O-Phospho-L-serine + H2O <=> L-Serine + Orthophosphate (R00582, EC 3.1.3.3). Catalysed by phosphoserine phosphatase: A3K91_2392.

[Phosphate acetyltransferase-acetate kinase pathway, acetyl-CoA => acetate (module M00579, complete in this genome)]
Step 1: Acetyl-CoA <=> Acetyl phosphate. Acetyl-CoA + Orthophosphate <=> CoA + Acetyl phosphate (R00230, EC 2.3.1.8). Catalysed by phosphate acetyltransferase: A3K91_0251.
Step 2: Acetyl phosphate <=> Acetate. ATP + Acetate <=> ADP + Acetyl phosphate (R00315, EC 2.7.2.1). Catalysed by acetate kinase: A3K91_0252.

[Reductive pentose phosphate cycle (Calvin cycle) (module M00165, partly present)]
Step 1: CO2 + D-Ribulose 1,5-bisphosphate => 3-Phospho-D-glycerate. Reaction R00024. No gene is listed for this step.
Step 2: 3-Phospho-D-glycerate <=> 3-Phospho-D-glyceroyl phosphate. ATP + 3-Phospho-D-glycerate <=> ADP + 3-Phospho-D-glyceroyl phosphate (R01512, EC 2.7.2.3). Catalysed by phosphoglycerate kinase: A3K91_1909.
Step 3: 3-Phospho-D-glyceroyl phosphate <=> D-Glyceraldehyde 3-phosphate. D-Glyceraldehyde 3-phosphate + Orthophosphate + NAD+ <=> 3-Phospho-D-glyceroyl phosphate + NADH + H+ (R01061, EC 1.2.1.12). Catalysed by glyceraldehyde 3-phosphate dehydrogenase (phosphorylating): A3K91_0829, A3K91_2053.
Step 4: D-Glyceraldehyde 3-phosphate <=> Glycerone phosphate (R01015, EC 5.3.1.1). Catalysed by triosephosphate isomerase (TIM): A3K91_0083.
Step 5: D-Glyceraldehyde 3-phosphate + Glycerone phosphate <=> D-Fructose 1,6-bisphosphate. D-Fructose 1,6-bisphosphate <=> Glycerone phosphate + D-Glyceraldehyde 3-phosphate (R01068, EC 4.1.2.13). Catalysed by fructose-bisphosphate aldolase, class I: A3K91_0106; fructose-bisphosphate aldolase, class II: A3K91_1907.
Step 6: D-Fructose 1,6-bisphosphate => D-Fructose 6-phosphate. D-Fructose 1,6-bisphosphate + H2O <=> D-Fructose 6-phosphate + Orthophosphate (R00762, EC 3.1.3.11). Catalysed by fructose-1,6-bisphosphatase I: A3K91_0615.
Step 7: D-Fructose 6-phosphate + D-Glyceraldehyde 3-phosphate <=> D-Erythrose 4-phosphate + D-Xylulose 5-phosphate. Reaction R01067 (A3K91_2067), as in step 1 of module M00007.
Step 8: D-Erythrose 4-phosphate + Glycerone phosphate => Sedoheptulose 1,7-bisphosphate. Sedoheptulose 1,7-bisphosphate <=> Glycerone phosphate + D-Erythrose 4-phosphate (R01829, EC 4.1.2.13). Catalysed by fructose-bisphosphate aldolase, class I: A3K91_0106; fructose-bisphosphate aldolase, class II: A3K91_1907.
Step 9: From the product of step 7: D-Erythrose 4-phosphate + D-Fructose 6-phosphate <=> Sedoheptulose 7-phosphate + D-Glyceraldehyde 3-phosphate. Reaction R08575 (A3K91_1174), as in step 2 of module M00007.
Step 10: From the product of step 8: Sedoheptulose 1,7-bisphosphate => Sedoheptulose 7-phosphate. Reaction R01845. No gene is listed for this step.
Step 11: Sedoheptulose 7-phosphate + D-Glyceraldehyde 3-phosphate <=> D-Ribose 5-phosphate + D-Xylulose 5-phosphate. Reaction R01641 (A3K91_2067), as in step 3 of module M00007.
Step 12: D-Ribose 5-phosphate <=> D-Ribulose 5-phosphate. Reaction R01056 (A3K91_1470), as in step 5 of module M00007.
Step 13: From the product of step 11: D-Xylulose 5-phosphate <=> D-Ribulose 5-phosphate. Reaction R01529 (A3K91_2219), as in step 4 of module M00007.
Step 14: D-Ribulose 5-phosphate => D-Ribulose 1,5-bisphosphate. Reaction R01523. No gene is listed for this step.

[Glycolysis (Embden-Meyerhof pathway), glucose => pyruvate (module M00001, partly present)]
Step 1: alpha-D-Glucose => alpha-D-Glucose 6-phosphate. Reaction R01786 or R02189 or R09085. No gene is listed for this step.
Step 2: alpha-D-Glucose 6-phosphate <=> D-Fructose 6-phosphate (R13199, EC 5.3.1.9). Catalysed by glucose-6-phosphate isomerase: A3K91_0146.
Step 3: D-Fructose 6-phosphate => D-Fructose 1,6-bisphosphate. Reaction R00756 or R05805. No gene is listed for this step.
Step 4: D-Fructose 1,6-bisphosphate <=> Glycerone phosphate + D-Glyceraldehyde 3-phosphate. Reaction R01068 (A3K91_0106, A3K91_1907), as in step 5 of module M00165.
Step 5: Glycerone phosphate <=> D-Glyceraldehyde 3-phosphate. Reaction R01015 (A3K91_0083), as in step 4 of module M00165.
Step 6: D-Glyceraldehyde 3-phosphate <=> 3-Phospho-D-glyceroyl phosphate. Reaction R01061 (A3K91_0829, A3K91_2053), as in step 3 of module M00165.
Step 7: 3-Phospho-D-glyceroyl phosphate <=> 3-Phospho-D-glycerate. Reaction R01512 (A3K91_1909), as in step 2 of module M00165.
Step 8: 3-Phospho-D-glycerate <=> 2-Phospho-D-glycerate. 2-Phospho-D-glycerate <=> 3-Phospho-D-glycerate (R01518, EC 5.4.2.12). Catalysed by 2,3-bisphosphoglycerate-independent phosphoglycerate mutase: A3K91_1917.
Step 9: 2-Phospho-D-glycerate <=> Phosphoenolpyruvate. 2-Phospho-D-glycerate <=> Phosphoenolpyruvate + H2O (R00658, EC 4.2.1.11). Catalysed by enolase 1/2/3: A3K91_2090.
Step 10: Phosphoenolpyruvate => Pyruvate. Reaction R00200. No gene is listed for this step.

[Formaldehyde assimilation, serine pathway (module M00346, partly present)]
Step 1: Glycine => L-Serine. 5,10-Methylenetetrahydrofolate + Glycine + H2O <=> Tetrahydrofolate + L-Serine (R00945, EC 2.1.2.1). Catalysed by glycine hydroxymethyltransferase: A3K91_0364.
Step 2: L-Serine => Hydroxypyruvate. Reaction R00588. No gene is listed for this step.
Step 3: Hydroxypyruvate => D-Glycerate. D-Glycerate + NAD+ <=> Hydroxypyruvate + NADH + H+ (R01388, EC 1.1.1.29). Catalysed by glycerate dehydrogenase: A3K91_2536.
Step 4: D-Glycerate => 2-Phospho-D-glycerate. Reaction R08572. No gene is listed for this step.
Step 5: 2-Phospho-D-glycerate <=> Phosphoenolpyruvate. Reaction R00658 (A3K91_2090), as in step 9 of module M00001.
Step 6: Phosphoenolpyruvate => Oxaloacetate. Orthophosphate + Oxaloacetate <=> H2O + Phosphoenolpyruvate + CO2 (R00345, EC 4.1.1.31). Catalysed by phosphoenolpyruvate carboxylase: A3K91_1260.
Step 7: Oxaloacetate <=> (S)-Malate. Reaction R00342 (A3K91_2269), as in step 10 of module M00009.
Step 8: (S)-Malate => L-Malyl-CoA. Reaction R01256. No gene is listed for this step.
Step 9: L-Malyl-CoA <=> Glyoxylate. Reaction R00473. No gene is listed for this step.
Step 10: Glyoxylate => Glycine. Reaction R00588. No gene is listed for this step.

[Further reactions]
  Acetyl-CoA => Malonyl-CoA. ATP + Acetyl-CoA + HCO3- <=> ADP + Orthophosphate + Malonyl-CoA (R00742, EC 6.4.1.2). Catalysed by acetyl-CoA carboxylase, biotin carboxylase subunit: A3K91_1127, A3K91_1263; acetyl-CoA carboxylase carboxyl transferase subunit alpha: A3K91_0206; acetyl-CoA carboxylase carboxyl transferase subunit beta: A3K91_0552; acetyl-CoA carboxylase biotin carboxyl carrier protein: A3K91_1128, A3K91_1262, A3K91_1268.
  3-Hydroxypropionyl-CoA => Propenoyl-CoA. 3-Hydroxypropionyl-CoA <=> Propenoyl-CoA + H2O (R03045, EC 4.2.1.17). Catalysed by 3-hydroxyacyl-CoA dehydrogenase / enoyl-CoA hydratase / 3-hydroxybutyryl-CoA epimerase: A3K91_1697; 3-hydroxyacyl-CoA dehydrogenase / enoyl-CoA hydratase / 3-hydroxybutyryl-CoA epimerase / enoyl-CoA isomerase: A3K91_2472.
  Crotonoyl-CoA <=> (S)-3-Hydroxybutanoyl-CoA. (S)-3-Hydroxybutanoyl-CoA <=> Crotonoyl-CoA + H2O (R03026, EC 4.2.1.17). Catalysed by 3-hydroxyacyl-CoA dehydrogenase / enoyl-CoA hydratase / 3-hydroxybutyryl-CoA epimerase: A3K91_1697; 3-hydroxyacyl-CoA dehydrogenase / enoyl-CoA hydratase / 3-hydroxybutyryl-CoA epimerase / enoyl-CoA isomerase: A3K91_2472.
  (S)-3-Hydroxybutanoyl-CoA <=> Acetoacetyl-CoA. (S)-3-Hydroxybutanoyl-CoA + NAD+ <=> Acetoacetyl-CoA + NADH + H+ (R01975, EC 1.1.1.35). Catalysed by 3-hydroxyacyl-CoA dehydrogenase / enoyl-CoA hydratase / 3-hydroxybutyryl-CoA epimerase: A3K91_1697; 3-hydroxyacyl-CoA dehydrogenase / enoyl-CoA hydratase / 3-hydroxybutyryl-CoA epimerase / enoyl-CoA isomerase: A3K91_2472.
  Acetoacetyl-CoA <=> Acetyl-CoA. 2 Acetyl-CoA <=> CoA + Acetoacetyl-CoA (R00238, EC 2.3.1.9). Catalysed by acetyl-CoA C-acetyltransferase: A3K91_0324, A3K91_1027, A3K91_1698.
  Pyruvate => Phosphoenolpyruvate. ATP + Pyruvate + H2O <=> AMP + Phosphoenolpyruvate + Orthophosphate (R00199, EC 2.7.9.2). Catalysed by pyruvate, water dikinase: A3K91_0990.
  Hydrogen peroxide => Oxygen. 2 Hydrogen peroxide <=> Oxygen + 2 H2O (R00009, EC 1.11.1.6). Catalysed by catalase: A3K91_0661.
  (S)-Malate <=> Pyruvate. (S)-Malate + NAD+ <=> Pyruvate + CO2 + NADH + H+ (R00214, EC 1.1.1.38). Catalysed by malate dehydrogenase (oxaloacetate-decarboxylating): A3K91_1561.
  Acetate => Acetyl-CoA. ATP + Acetate + CoA <=> AMP + Diphosphate + Acetyl-CoA (R00235, EC 6.2.1.1). Catalysed by acetyl-CoA synthetase: A3K91_0236, A3K91_1731.
  10-Formyltetrahydrofolate => 5,10-Methenyltetrahydrofolate. 5,10-Methenyltetrahydrofolate + H2O <=> 10-Formyltetrahydrofolate + H+ (R01655, EC 3.5.4.9). Catalysed by methylenetetrahydrofolate dehydrogenase (NADP+) / methenyltetrahydrofolate cyclohydrolase: A3K91_0733.
  5,10-Methenyltetrahydrofolate => 5,10-Methylenetetrahydrofolate. 5,10-Methylenetetrahydrofolate + NADP+ <=> 5,10-Methenyltetrahydrofolate + NADPH (R01220, EC 1.5.1.5). Catalysed by methylenetetrahydrofolate dehydrogenase (NADP+) / methenyltetrahydrofolate cyclohydrolase: A3K91_0733.
  5,10-Methylenetetrahydrofolate => 5-Methyltetrahydrofolate. 5-Methyltetrahydrofolate + NAD+ <=> 5,10-Methylenetetrahydrofolate + NADH + H+ (R07168, EC 1.5.1.54). Catalysed by methylenetetrahydrofolate reductase (NADH): A3K91_1447.
  3-Oxopropanoate => Acetyl-CoA. 3-Oxopropanoate + CoA + NAD+ <=> Acetyl-CoA + CO2 + NADH + H+ (R00705, EC 1.2.1.18, 1.2.1.27). Catalysed by malonate-semialdehyde dehydrogenase (acetylating) / methylmalonate-semialdehyde dehydrogenase: A3K91_1529.
  3-Oxopropanoate => Acetyl-CoA. 3-Oxopropanoate + CoA + NADP+ <=> Acetyl-CoA + CO2 + NADPH + H+ (R00706, EC 1.2.1.18). Catalysed by malonate-semialdehyde dehydrogenase (acetylating) / methylmalonate-semialdehyde dehydrogenase: A3K91_1529.
  (S)-Malate <=> Pyruvate + CO2. (S)-Malate + NADP+ <=> Pyruvate + CO2 + NADPH + H+ (R00216, EC 1.1.1.40). Catalysed by malate dehydrogenase (oxaloacetate-decarboxylating)(NADP+): A3K91_1555.
  L-Serine => O-Acetyl-L-serine. L-Serine + Acetyl-CoA <=> O-Acetyl-L-serine + CoA (R00586, EC 2.3.1.30). Catalysed by serine O-acetyltransferase: A3K91_1181.
  D-Ribose 5-phosphate <=> 5-Phospho-alpha-D-ribose 1-diphosphate. ATP + D-Ribose 5-phosphate <=> AMP + 5-Phospho-alpha-D-ribose 1-diphosphate (R01049, EC 2.7.6.1). Catalysed by ribose-phosphate pyrophosphokinase: A3K91_0216.
  Pyruvate => Acetyl-CoA. Pyruvate + CoA + NAD+ <=> Acetyl-CoA + CO2 + NADH + H+ (R00209, EC 1.2.1.104). Catalysed by pyruvate dehydrogenase E1 component: A3K91_1008; dihydrolipoyl dehydrogenase: A3K91_0133, A3K91_1848; pyruvate dehydrogenase E2 component (dihydrolipoyllysine-residue acetyltransferase): A3K91_1009.
  (S)-3-Hydroxybutanoyl-CoA <=> Acetoacetyl-CoA. (S)-3-Hydroxybutanoyl-CoA + NADP+ <=> Acetoacetyl-CoA + NADPH + H+ (R01976, EC 1.1.1.157). Catalysed by 3-hydroxybutyryl-CoA dehydrogenase: A3K91_1286.
  2-Oxoglutarate => Succinyl-CoA. 2-Oxoglutarate + CoA + NAD+ <=> Succinyl-CoA + CO2 + NADH + H+ (R08549, EC 1.2.1.105). Catalysed by 2-oxoglutarate dehydrogenase E1 component: A3K91_0131; dihydrolipoyl dehydrogenase: A3K91_0133, A3K91_1848; 2-oxoglutarate dehydrogenase E2 component (dihydrolipoamide succinyltransferase): A3K91_0132.
  alpha-D-Glucose 6-phosphate <=> beta-D-Fructose 6-phosphate (R02740, EC 5.3.1.9). Catalysed by glucose-6-phosphate isomerase: A3K91_0146.
  L-Serine => Ammonia + Pyruvate. L-Serine <=> Pyruvate + Ammonia (R00220, EC 4.3.1.17, 4.3.1.19). Catalysed by L-serine dehydratase: A3K91_1166; threonine dehydratase: A3K91_1475.
  Formaldehyde => Formate. S-Formylglutathione + H2O <=> Formate + Glutathione (R00527, EC 3.1.2.12). Catalysed by S-formylglutathione hydrolase: A3K91_2221.
  Formaldehyde => Formate. S-(Hydroxymethyl)glutathione + NAD+ <=> S-Formylglutathione + NADH + H+ (R06983, EC 1.1.1.284). Catalysed by S-(hydroxymethyl)glutathione dehydrogenase / alcohol dehydrogenase: A3K91_2162.

[Modules complete in this genome]
  Serine biosynthesis, glycerate-3P => serine (M00020)
  Citrate cycle, first carbon oxidation, oxaloacetate => 2-oxoglutarate (M00010)
  Citrate cycle, second carbon oxidation, 2-oxoglutarate => oxaloacetate (M00011)
  Glyoxylate cycle (M00012)
  PRPP biosynthesis, ribose-5P => PRPP (M00005)
  Pentose phosphate pathway, non-oxidative phase, fructose-6P => ribose-5P (M00007)
  Citrate cycle (TCA cycle, Krebs cycle) (M00009)
  Glycine cleavage system (M00621)
  Phosphate acetyltransferase-acetate kinase pathway, acetyl-CoA => acetate (M00579)
  CAM (Crassulacean acid metabolism), dark (M00168)
  Pyruvate oxidation, pyruvate => acetyl-CoA (M00307)
  Methylcitrate cycle (M00982)
